One subsystem of TRUNC_100 (petemeng/metagenomics-best-practices), a genome-scale metabolic model of an organism or community that the file does not name: 20 reactions and 2 genes.

1. Adenosine aminohydrolase, EC 3.5.4.4
   H+ + H2O + Adenosine => NH3 + Inosine  (cytosol)
   Genes: TRUNC_100__k141_45374_24

2. inosine:phosphate alpha-D-ribosyltransferase, EC 2.4.2.1
   Phosphate + Inosine <=> Ribose 1-phosphate + HYXN  (cytosol)
   Genes: TRUNC_100__k141_45374_24

3. IMP:diphosphate phospho-D-ribosyltransferase, EC 2.4.2.8
   PRPP + HYXN => H+ + PPi + IMP  (cytosol)

4. Deoxyinosine:orthophosphate ribosyltransferase, EC 2.4.2.1
   Phosphate + Deoxyinosine <=> HYXN + deoxyribose-1-phosphate  (cytosol)
   Genes: TRUNC_100__k141_45374_24

5. Deoxyguanosine:orthophosphate ribosyltransferase, EC 2.4.2.1
   Phosphate + Deoxyguanosine <=> Guanine + deoxyribose-1-phosphate  (cytosol)
   Genes: TRUNC_100__k141_45374_24

6. GMP:diphosphate 5-phospho-alpha-D-ribosyltransferase, EC 2.4.2.7
   PRPP + Guanine => H+ + PPi + GMP  (cytosol)
   Genes: TRUNC_100__k141_56149_17

7. guanosine:phosphate alpha-D-ribosyltransferase, EC 2.4.2.1
   Phosphate + Guanosine <=> Ribose 1-phosphate + Guanine  (cytosol)
   Genes: TRUNC_100__k141_45374_24

8. Adenosine:phosphate alpha-D-ribosyltransferase, EC 2.4.2.1
   Phosphate + Adenosine <=> Adenine + Ribose 1-phosphate  (cytosol)
   Genes: TRUNC_100__k141_45374_24

9. AMP:diphosphate phospho-D-ribosyltransferase, EC 2.4.2.7
   PRPP + Adenine => H+ + AMP + PPi  (cytosol)
   Genes: TRUNC_100__k141_56149_17

10. Deoxyadenosine:orthophosphate ribosyltransferase, EC 2.4.2.1
   Phosphate + Deoxyadenosine <=> Adenine + deoxyribose-1-phosphate  (cytosol)
   Genes: TRUNC_100__k141_45374_24

11. deoxyuridine:orthophosphate 2-deoxy-D-ribosyltransferase, EC 2.4.2.1
   Phosphate + Deoxyuridine <=> Uracil + deoxyribose-1-phosphate  (cytosol)
   Genes: TRUNC_100__k141_45374_24

12. purine-nucleoside:phosphate ribosyltransferase, EC 2.4.2.1
   Phosphate + Nebularine <=> Ribose 1-phosphate + Purine  (cytosol)
   Genes: TRUNC_100__k141_45374_24

13. N-Ribosylnicotinamide:orthophosphate ribosyltransferase, EC 2.4.2.1
   Phosphate + N-Ribosylnicotinamide => H+ + Ribose 1-phosphate + Nicotinamide  (cytosol)
   Genes: TRUNC_100__k141_45374_24

14. Nicotinate D-ribonucleoside:orthophosphate ribosyltransferase, EC 2.4.2.1
   Phosphate + Nicotinate D-ribonucleoside => H+ + Ribose 1-phosphate + Niacin  (cytosol)
   Genes: TRUNC_100__k141_45374_24

15. Xanthosine:orthophosphate ribosyltransferase, EC 2.4.2.1
   Phosphate + Xanthosine => Ribose 1-phosphate + XAN  (cytosol)
   Genes: TRUNC_100__k141_45374_24

16. XMP:pyrophosphate phosphoribosyltransferase, EC 2.4.2.8
   PRPP + XAN => H+ + PPi + XMP  (cytosol)

17. Deoxyadenosine aminohydrolase, EC 3.5.4.4
   H+ + H2O + Deoxyadenosine => NH3 + Deoxyinosine  (cytosol)
   Genes: TRUNC_100__k141_45374_24

18. 6-thioinosine 5'-monophosphate:diphosphate phospho-D-ribosyltransferase, EC 2.4.2.8
   PRPP + Mercaptopurine <=> PPi + 6-Thioinosine 5'-monophosphate  (cytosol)

19. 6-methylthiopurine 5'-monophosphate ribonucleotide:diphosphate phospho-D-ribosyltransferase, EC 2.4.2.8
   PRPP + 6-Methylmercaptopurine => PPi + 6-Methylthioinosine-5'-monophosphate  (cytosol)

20. 6-thioguanosine monophosphate:diphosphate phospho-D-ribosyltransferase, EC 2.4.2.8
   PRPP + Thioguanine <=> PPi + 6-Thioguanosine monophosphate  (cytosol)

Subsystem: adenine and adenosine salvage III